AGORA2 Streptococcus mutans 3SN1: Sulfur metabolism
Organism: Streptococcus mutans 3SN1
7 reactions and 15 genes.

- S-Alkyl-L-cysteine S-oxide ⇌ 2-aminoacrylic acid + Alkyl sulfenate in the cytosol. S-Alkyl-L-cysteine S-oxide alkyl-sulfenate-lyase, encoded by SMU26_RS00305 or WP_032527840.1.
- 2 Aryl thiol + Hydroperoxide ⇌ Water + alcohol + Oxidized thiol-containing reductant (R-S-S-R) in the cytosol. thiol-containing-reductant:hydroperoxide oxidoreductase, encoded by WP_002273221.1.
- Acetoacetate + Coenzyme M + Nicotinamide adenine dinucleotide phosphate ⇌ Carbon dioxide + Nicotinamide adenine dinucleotide phosphate - reduced + 2-(2-Oxopropylthio)ethanesulfonate in the cytosol. 2-mercaptoethanesulfonate,acetoacetate:NADP+ oxidoreductase, encoded by WP_002267795.1.
- Water + S-Methyl-3-phospho-1-thio-D-glycerate ⇌ proton + S-Methyl-1-thio-D-glycerate + hydrogenphosphate in the cytosol. S-Methyl-3-phospho-1-thio-D-glycerate phosphohydrolase, encoded by WP_002273330.1 or SMU26_RS06970.
- proton + Nicotinamide adenine dinucleotide phosphate - reduced + Oxidized thioredoxin ⇌ Nicotinamide adenine dinucleotide phosphate + Reduced thioredoxin in the cytosol. Thioredoxin reductase (EC 1.8.1.9), encoded by WP_002269594.1 or SMU26_RS04895 or WP_002263954.1 or SMU26_RS01935 or WP_002273267.1 or SMU26_RS06315 or SMU26_RS01940. MetaNetX MNXR84310.
- 2 Reduced glutathione + thiosulfate(2-) ⇌ Oxidized glutathione + Hydrogen sulfide + Sulfite in the cytosol. Thiosulfate thiol sulfurtransferase, encoded by WP_002265028.1 or SMU26_RS07055. MetaNetX MNXR84885.
- Hydrogen sulfide + 2 O2 → 2 proton + sulfate in the cytosol. Hydrogen sulfide oxidation, no gene assigned.